Purine and Pyrimidine Biosynthesis in Bdellovibrio bacteriovorus W
Subsystem of EMBL GEMs Bdellovibrio bacteriovorus W, a genome-scale metabolic model of Bdellovibrio bacteriovorus W. It holds 24 reactions and 22 genes.
The model file names no subsystems; reactions are grouped by the subsystem or pathway that their identifiers have in BiGG, VMH, KEGG or MetaCyc, so a group may be only a fragment of its pathway.

- L-Aspartate + GTP + IMP => N6-(1,2-Dicarboxyethyl)-AMP + GDP + 2 H+ + Phosphate in the cytosol. Adenylosuccinate synthase (EC 6.3.4.4), encoded by WP_025307741.1.
- N6-(1,2-Dicarboxyethyl)-AMP <=> AMP + Fumarate in the cytosol. Adenylsuccinate lyase (EC 4.3.2.2), encoded by WP_025308130.1.
- (S)-2-[5-Amino-1-(5-phospho-D-ribosyl)imidazole-4-carboxamido]succinate <=> 5-Amino-1-(5-Phospho-D-ribosyl)imidazole-4-carboxamide + Fumarate in the cytosol. Adenylosuccinate lyase (EC 4.3.2.2), encoded by WP_025308130.1.
- 10-Formyltetrahydrofolate + 5-Amino-1-(5-Phospho-D-ribosyl)imidazole-4-carboxamide <=> 5-Formamido-1-(5-phospho-D-ribosyl)imidazole-4-carboxamide + 5,6,7,8-Tetrahydrofolate in the cytosol. Phosphoribosylaminoimidazolecarboxamide formyltransferase (EC 2.1.2.3), encoded by WP_025308896.1.
- H2O + IMP <=> 5-Formamido-1-(5-phospho-D-ribosyl)imidazole-4-carboxamide in the cytosol. IMP cyclohydrolase (EC 3.5.4.10), encoded by WP_025308896.1.
- 10-Formyltetrahydrofolate + N1-(5-Phospho-D-ribosyl)glycinamide <=> N2-Formyl-N1-(5-phospho-D-ribosyl)glycinamide + H+ + 5,6,7,8-Tetrahydrofolate in the cytosol. Phosphoribosylglycinamide formyltransferase (EC 2.1.2.2), encoded by WP_025308899.1.
- ATP + N2-Formyl-N1-(5-phospho-D-ribosyl)glycinamide + L-Glutamine + H2O => ADP + 2-(Formamido)-N1-(5-phospho-D-ribosyl)acetamidine + L-Glutamate + H+ + Phosphate in the cytosol. Phosphoribosylformylglycinamidine synthase (EC 6.3.5.3), encoded by WP_025308897.1 and WP_025308898.1.
- ATP + 2-(Formamido)-N1-(5-phospho-D-ribosyl)acetamidine => ADP + 5-amino-1-(5-phospho-D-ribosyl)imidazole + 2 H+ + Phosphate in the cytosol. Phosphoribosylaminoimidazole synthase (EC 6.3.3.1), encoded by WP_051431500.1.
- 5-amino-1-(5-phospho-D-ribosyl)imidazole + ATP + Bicarbonate => 5-phosphoribosyl-5-carboxyaminoimidazole + ADP + H+ + Phosphate in the cytosol. Phosphoribosylaminoimidazole carboxylase (EC 6.3.4.18), encoded by WP_025308902.1.
- 5-amino-1-(5-phospho-D-ribosyl)imidazole-4-carboxylate <=> 5-phosphoribosyl-5-carboxyaminoimidazole in the cytosol. Phosphoribosylaminoimidazole carboxylase (mutase rxn) (EC 5.4.99.18), encoded by WP_025308902.1.
- L-Aspartate + Carbamoyl phosphate => N-Carbamoyl-L-aspartate + H+ + Phosphate in the cytosol. Aspartate carbamoyltransferase (EC 2.1.3.2), encoded by WP_025307359.1.
- (S)-Dihydroorotate + H2O <=> N-Carbamoyl-L-aspartate + H+ in the cytosol. Dihydroorotase (EC 3.5.2.3), encoded by WP_025308632.1.
- ATP + L-Glutamine + H2O + UTP => ADP + CTP + L-Glutamate + 2 H+ + Phosphate in the cytosol. CTP synthase (glutamine) (EC 6.3.4.2), encoded by WP_025307335.1.
- (S)-Dihydroorotate + Ubiquinone-8 => Orotate + Ubiquinol-8 in the cytosol. Dihydoorotic acid dehydrogenase (quinone8), encoded by WP_025307282.1.
- Orotidine 5'-phosphate + Diphosphate <=> Orotate + 5-Phospho-alpha-D-ribose 1-diphosphate in the cytosol. Orotate phosphoribosyltransferase (EC 2.4.2.10), encoded by WP_025307447.1.
- L-Glutamine + H2O + 5-Phospho-alpha-D-ribose 1-diphosphate => L-Glutamate + Diphosphate + 5-Phospho-beta-D-ribosylamine in the cytosol. Glutamine phosphoribosyldiphosphate amidotransferase (EC 2.4.2.14), encoded by WP_025308903.1.
- ATP + Glycine + 5-Phospho-beta-D-ribosylamine <=> ADP + N1-(5-Phospho-D-ribosyl)glycinamide + H+ + Phosphate in the cytosol. Phosphoribosylglycinamide synthase (EC 6.3.4.13), encoded by WP_025308900.1.
- (S)-Dihydroorotate + Menaquinone 8 => Menaquinol 8 + Orotate in the cytosol. Dihydroorotic acid (menaquinone-8), encoded by WP_025307282.1.
- (S)-Dihydroorotate + O2 => Hydrogen peroxide + Orotate in the cytosol. Dihydoorotic acid dehydrogenase  irreversible (EC 1.3.99.11), encoded by WP_025307282.1.
- H2O + IMP + NAD+ => H+ + NADH + Xanthosine 5'-phosphate in the cytosol. IMP dehydrogenase (EC 1.1.1.205), encoded by WP_025307318.1 or WP_025308056.1 or WP_038446491.1.
- ATP + Ammonium + Xanthosine 5'-phosphate => AMP + GMP + 2 H+ + Diphosphate in the cytosol. GMP synthase (EC 6.3.5.2), encoded by WP_025308160.1 or WP_025308233.1.
- ATP + L-Glutamine + H2O + Xanthosine 5'-phosphate => AMP + L-Glutamate + GMP + 2 H+ + Diphosphate in the cytosol. GMP synthase (EC 6.3.5.2), encoded by WP_025308160.1 or WP_025308233.1.
- H+ + Orotidine 5'-phosphate => CO2 + UMP in the cytosol. Orotidine-5'-phosphate decarboxylase (EC 4.1.1.23), encoded by WP_025308893.1.
- 5-amino-1-(5-phospho-D-ribosyl)imidazole-4-carboxylate + L-Aspartate + ATP => (S)-2-[5-Amino-1-(5-phospho-D-ribosyl)imidazole-4-carboxamido]succinate + ADP + H+ + Phosphate in the cytosol. Phosphoribosylaminoimidazolesuccinocarboxamide synthase (EC 6.3.2.6), encoded by WP_025308901.1.